A KEGG organism pathway
Organism: Desulfobacca acetoxidans (Prokaryotes > Bacteria > Thermodesulfobacteriota > Desulfobacca)
The steps and any description are KEGG's general ones. This genome's genes are matched to them by orthology.
Only part of this genome's gene assignments is listed here. (part 4 of 5)

Further reactions
* Decanoyl-[acp] + Malonyl-[acyl-carrier protein] <=> 3-Oxododecanoyl-[acp]. Decanoyl-[acp] + Malonyl-[acyl-carrier protein] <=> 3-Oxododecanoyl-[acp] + CO2 + Acyl-carrier protein (R04963, EC 2.3.1.179). Catalysed by 3-oxoacyl-[acyl-carrier-protein] synthase II: Desac_0445, Desac_0553, Desac_1951.
* 3-Oxododecanoyl-[acp] <=> (3R)-3-Hydroxydodecanoyl-[acyl-carrier protein]. (3R)-3-Hydroxydodecanoyl-[acyl-carrier protein] + NADP+ <=> 3-Oxododecanoyl-[acp] + NADPH + H+ (R04964, EC 1.1.1.100). Catalysed by 3-oxoacyl-[acyl-carrier protein] reductase: Desac_0551.
* (3R)-3-Hydroxydodecanoyl-[acyl-carrier protein] <=> trans-Dodec-2-enoyl-[acp]. (3R)-3-Hydroxydodecanoyl-[acyl-carrier protein] <=> trans-Dodec-2-enoyl-[acp] + H2O (R04965, EC 4.2.1.59). Catalysed by 3-hydroxyacyl-[acyl-carrier-protein] dehydratase: Desac_2716.
* Dodecanoyl-[acyl-carrier protein] + Malonyl-[acyl-carrier protein] <=> 3-Oxotetradecanoyl-[acp]. Dodecanoyl-[acyl-carrier protein] + Malonyl-[acyl-carrier protein] <=> 3-Oxotetradecanoyl-[acp] + CO2 + Acyl-carrier protein (R04726, EC 2.3.1.179). Catalysed by 3-oxoacyl-[acyl-carrier-protein] synthase II: Desac_0445, Desac_0553, Desac_1951.
* 3-Oxotetradecanoyl-[acp] <=> (3R)-3-Hydroxytetradecanoyl-[acyl-carrier protein]. (3R)-3-Hydroxytetradecanoyl-[acyl-carrier protein] + NADP+ <=> 3-Oxotetradecanoyl-[acp] + NADPH + H+ (R04566, EC 1.1.1.100). Catalysed by 3-oxoacyl-[acyl-carrier protein] reductase: Desac_0551.
* (3R)-3-Hydroxytetradecanoyl-[acyl-carrier protein] <=> trans-Tetradec-2-enoyl-[acp]. (3R)-3-Hydroxytetradecanoyl-[acyl-carrier protein] <=> trans-Tetradec-2-enoyl-[acp] + H2O (R04568, EC 4.2.1.59). Catalysed by 3-hydroxyacyl-[acyl-carrier-protein] dehydratase: Desac_2716.
* Tetradecanoyl-[acp] + Malonyl-[acyl-carrier protein] <=> 3-Oxohexadecanoyl-[acp]. Tetradecanoyl-[acp] + Malonyl-[acyl-carrier protein] <=> 3-Oxohexadecanoyl-[acp] + CO2 + Acyl-carrier protein (R04968, EC 2.3.1.179). Catalysed by 3-oxoacyl-[acyl-carrier-protein] synthase II: Desac_0445, Desac_0553, Desac_1951.
* 3-Oxohexadecanoyl-[acp] <=> (3R)-3-Hydroxypalmitoyl-[acyl-carrier protein]. (3R)-3-Hydroxypalmitoyl-[acyl-carrier protein] + NADP+ <=> 3-Oxohexadecanoyl-[acp] + NADPH + H+ (R04543, EC 1.1.1.100). Catalysed by 3-oxoacyl-[acyl-carrier protein] reductase: Desac_0551.
* (3R)-3-Hydroxypalmitoyl-[acyl-carrier protein] <=> trans-Hexadec-2-enoyl-[acp]. (3R)-3-Hydroxypalmitoyl-[acyl-carrier protein] <=> trans-Hexadec-2-enoyl-[acp] + H2O (R04544, EC 4.2.1.59). Catalysed by 3-hydroxyacyl-[acyl-carrier-protein] dehydratase: Desac_2716.
* (2S)-Ethylmalonyl-CoA <=> (2R)-Ethylmalonyl-CoA (R09979, EC 5.1.99.1). Catalysed by methylmalonyl-CoA/ethylmalonyl-CoA epimerase: Desac_0969.
* 2-Oxoglutarate <=> L-Glutamate. L-Glutamate + NADP+ + H2O <=> 2-Oxoglutarate + Ammonia + NADPH + H+ (R00248, EC 1.4.1.13, 1.4.1.3). Catalysed by glutamate dehydrogenase (NAD(P)+): Desac_1897, Desac_2438; glutamate synthase (NADPH) small chain: Desac_0151.
* D-Erythrose 4-phosphate + Glycerone phosphate <=> Sedoheptulose 1,7-bisphosphate. Sedoheptulose 1,7-bisphosphate <=> Glycerone phosphate + D-Erythrose 4-phosphate (R01829, EC 4.1.2.13). Catalysed by fructose-bisphosphate aldolase, class I: Desac_1262.
* 5'-Methylthioadenosine <=> 5-Methylthio-D-ribose. 5'-Methylthioadenosine + H2O <=> Adenine + 5-Methylthio-D-ribose (R01401, EC 3.2.2.9). Catalysed by adenosylhomocysteine nucleosidase: Desac_1138.
* 5'-Methylthioadenosine <=> S-Methyl-5-thio-D-ribose 1-phosphate. 5'-Methylthioadenosine + Orthophosphate <=> Adenine + S-Methyl-5-thio-D-ribose 1-phosphate (R01402, EC 2.4.2.28). Catalysed by purine-nucleoside/S-methyl-5'-thioadenosine phosphorylase / adenosine deaminase: Desac_1904.
* S-Methyl-5-thio-D-ribose 1-phosphate <=> S-Methyl-5-thio-D-ribulose 1-phosphate (R04420, EC 5.3.1.23). Catalysed by methylthioribose-1-phosphate isomerase: Desac_0703.
* trans-Anhydromevalonate 5-phosphate <=> Isopentenyl phosphate. trans-Anhydromevalonate 5-phosphate <=> Isopentenyl phosphate + CO2 (R12895, EC 4.1.1.126). Catalysed by flavin prenyltransferase: Desac_2362.
* Glycine <=> L-Serine. 5,10-Methylenetetrahydrofolate + Glycine + H2O <=> Tetrahydrofolate + L-Serine (R00945, EC 2.1.2.1). Catalysed by glycine hydroxymethyltransferase: Desac_0555.
* alpha-D-Glucose 6-phosphate <=> beta-D-Glucose 6-phosphate (R02739, EC 5.3.1.9). Catalysed by glucose-6-phosphate isomerase: Desac_0328.
* L-Glutamate <=> L-Glutamyl-tRNA(Glu). tRNA(Glu) + L-Glutamate + ATP <=> L-Glutamyl-tRNA(Glu) + Diphosphate + AMP (R05578, EC 6.1.1.17). Catalysed by glutamyl-tRNA synthetase: Desac_1683.
* Glycolate + Oxygen <=> Glyoxylate + Hydrogen peroxide (R00475, EC 1.1.3.15). Catalysed by glycolate dehydrogenase FAD-linked subunit: Desac_0638; glycolate dehydrogenase iron-sulfur subunit: Desac_0637.
* Glycine <=> Ammonia. Glycine + Tetrahydrofolate + NAD+ <=> 5,10-Methylenetetrahydrofolate + Ammonia + CO2 + NADH + H+ (R01221, EC 1.4.1.27). Catalysed by glycine cleavage system H protein: Desac_2560.
* Uridine <=> alpha-D-Ribose 1-phosphate. Uridine + Orthophosphate <=> Uracil + alpha-D-Ribose 1-phosphate (R01876, EC 2.4.2.3). Catalysed by uridine phosphorylase: Desac_0002.
* D-Ribulose 1-phosphate <=> Glycerone phosphate. D-Ribulose 1-phosphate <=> Glycerone phosphate + Glycolaldehyde (R12696, EC 4.1.2.17). Catalysed by L-fuculose-phosphate aldolase: Desac_0503.
* 1,4-Dihydroxy-2-naphthoate + all-trans-Polyprenyl diphosphate <=> Demethylmenaquinol. all-trans-Polyprenyl diphosphate + 1,4-Dihydroxy-2-naphthoate <=> Demethylmenaquinol + Diphosphate + CO2 (R10757, EC 2.5.1.74). Catalysed by 1,4-dihydroxy-2-naphthoate polyprenyltransferase: Desac_2443.
* Demethylmenaquinol <=> Menaquinol. Demethylmenaquinol + S-Adenosyl-L-methionine <=> Menaquinol + S-Adenosyl-L-homocysteine (R09736, EC 2.1.1.163). Catalysed by demethylmenaquinone methyltransferase / 2-methoxy-6-polyprenyl-1,4-benzoquinol methylase: Desac_2277.
* 4-Hydroxybenzoate + all-trans-Polyprenyl diphosphate <=> 4-Hydroxy-3-polyprenylbenzoate. all-trans-Polyprenyl diphosphate + 4-Hydroxybenzoate <=> 4-Hydroxy-3-polyprenylbenzoate + Diphosphate (R05000, EC 2.5.1.39). Catalysed by 4-hydroxybenzoate polyprenyltransferase: Desac_1405.
* 4-Hydroxy-3-polyprenylbenzoate <=> 2-Polyprenylphenol. 2-Polyprenylphenol + CO2 <=> 4-Hydroxy-3-polyprenylbenzoate (R04985, EC 4.1.1.98). Catalysed by 4-hydroxy-3-polyprenylbenzoate decarboxylase: Desac_1406; flavin prenyltransferase: Desac_2362.
* 2-Methoxy-6-all-trans-polyprenyl-1,4-benzoquinol <=> 5-Methoxy-2-methyl-3-(all-trans-polyprenyl)benzene-1,4-diol. S-Adenosyl-L-methionine + 2-Methoxy-6-all-trans-polyprenyl-1,4-benzoquinol <=> S-Adenosyl-L-homocysteine + 5-Methoxy-2-methyl-3-(all-trans-polyprenyl)benzene-1,4-diol (R09737, EC 2.1.1.201). Catalysed by demethylmenaquinone methyltransferase / 2-methoxy-6-polyprenyl-1,4-benzoquinol methylase: Desac_2277.
* Xylitol <=> D-Xylulose. Xylitol + NAD+ <=> D-Xylulose + NADH + H+ (R01896, EC 1.1.1.14). Catalysed by L-iditol 2-dehydrogenase: Desac_2701.
* Phenylacetic acid <=> Phenylacetyl-CoA. ATP + Phenylacetic acid + CoA <=> AMP + Diphosphate + Phenylacetyl-CoA (R02539, EC 6.2.1.30). Catalysed by phenylacetate-CoA ligase: Desac_1840, Desac_2015, Desac_2022.
* L-Leucine <=> 4-Methyl-2-oxopentanoate. L-Leucine + 2-Oxoglutarate <=> 4-Methyl-2-oxopentanoate + L-Glutamate (R01090, EC 2.6.1.42). Catalysed by branched-chain amino acid aminotransferase: Desac_0224.
* Oxaloacetate <=> L-Aspartate. L-Aspartate + 2-Oxoglutarate <=> Oxaloacetate + L-Glutamate (R00355, EC 2.6.1.1). Catalysed by aspartate aminotransferase: Desac_2427; aspartate aminotransferase: Desac_0380.
* CO2 <=> Formylmethanofuran. Formylmethanofuran + 2 Oxidized ferredoxin + H2O <=> Methanofuran + 2 Reduced ferredoxin + CO2 + 2 H+ (R03015, EC 1.2.7.12). Catalysed by formylmethanofuran dehydrogenase subunit A: Desac_1100; formylmethanofuran dehydrogenase subunit B: Desac_1099; 4Fe-4S ferredoxin: Desac_0919; 4Fe-4S ferredoxin: Desac_1101; formylmethanofuran dehydrogenase subunit E: Desac_1057.
* Coenzyme M 7-mercaptoheptanoylthreonine-phosphate heterodisulfide <=> Coenzyme B + Coenzyme M. Coenzyme B + Coenzyme M + 2 Oxidized ferredoxin <=> Coenzyme M 7-mercaptoheptanoylthreonine-phosphate heterodisulfide + 2 Reduced ferredoxin + 2 H+ (R11931, EC 1.8.7.3). Catalysed by heterodisulfide reductase subunit A2: Desac_0311, Desac_0669, Desac_0818, Desac_0822, Desac_0834, Desac_0836, Desac_0917, Desac_0918, Desac_1103; heterodisulfide reductase subunit B2: Desac_0668, Desac_0823; heterodisulfide reductase subunit C2: Desac_0667, Desac_0824, Desac_1102.
* Coenzyme M 7-mercaptoheptanoylthreonine-phosphate heterodisulfide <=> Coenzyme B + Coenzyme M. Coenzyme B + Coenzyme M + 2 Coenzyme F420 + 2 Reduced ferredoxin + 2 H+ <=> Coenzyme M 7-mercaptoheptanoylthreonine-phosphate heterodisulfide + 2 Reduced coenzyme F420 + 2 Oxidized ferredoxin (R11928, EC 1.8.98.4). Catalysed by heterodisulfide reductase subunit A2: Desac_0311, Desac_0669, Desac_0818, Desac_0822, Desac_0834, Desac_0836, Desac_0917, Desac_0918, Desac_1103; heterodisulfide reductase subunit B2: Desac_0668, Desac_0823; heterodisulfide reductase subunit C2: Desac_0667, Desac_0824, Desac_1102.
* Coenzyme M 7-mercaptoheptanoylthreonine-phosphate heterodisulfide <=> Coenzyme B + Coenzyme M. Coenzyme B + Coenzyme M + 2 Reduced ferredoxin + 2 H+ <=> Coenzyme M 7-mercaptoheptanoylthreonine-phosphate heterodisulfide + 2 Oxidized ferredoxin + 2 Hydrogen (R11943, EC 1.8.98.5). Catalysed by heterodisulfide reductase subunit A2: Desac_0311, Desac_0669, Desac_0818, Desac_0822, Desac_0834, Desac_0836, Desac_0917, Desac_0918, Desac_1103; heterodisulfide reductase subunit B2: Desac_0668, Desac_0823; heterodisulfide reductase subunit C2: Desac_0667, Desac_0824, Desac_1102; F420-non-reducing hydrogenase iron-sulfur subunit: Desac_0036, Desac_0312, Desac_0821, Desac_0833, Desac_0835, Desac_1039, Desac_2151.
* Coenzyme M 7-mercaptoheptanoylthreonine-phosphate heterodisulfide <=> Coenzyme B + Coenzyme M. Coenzyme B + Coenzyme M + 2 Reduced ferredoxin + 2 CO2 + 2 H+ <=> Coenzyme M 7-mercaptoheptanoylthreonine-phosphate heterodisulfide + 2 Oxidized ferredoxin + 2 Formate (R11944, EC 1.8.98.6). Catalysed by heterodisulfide reductase subunit A2: Desac_0311, Desac_0669, Desac_0818, Desac_0822, Desac_0834, Desac_0836, Desac_0917, Desac_0918, Desac_1103; heterodisulfide reductase subunit B2: Desac_0668, Desac_0823; heterodisulfide reductase subunit C2: Desac_0667, Desac_0824, Desac_1102; F420-non-reducing hydrogenase iron-sulfur subunit: Desac_0036, Desac_0312, Desac_0821, Desac_0833, Desac_0835, Desac_1039, Desac_2151.
* Anthraniloyl-CoA <=> 2-Methylquinolin-4-ol. Anthraniloyl-CoA + 2 Malonyl-CoA <=> 2-Methylquinolin-4-ol + 3 CO2 + 3 CoA (R12049, EC 2.3.1.-). Catalysed by acyl carrier protein: Desac_0552.
* Indoleglycerol phosphate <=> Indole. Indoleglycerol phosphate <=> Indole + D-Glyceraldehyde 3-phosphate (R02340, EC 4.2.1.20). Catalysed by tryptophan synthase alpha chain: Desac_2681; tryptophan synthase beta chain: Desac_2680; tryptophan synthase beta chain: Desac_0739.
* Nitrogen <=> Ammonia. 16 ATP + Nitrogen + 8 Reduced ferredoxin + 8 H+ + 16 H2O <=> 16 Orthophosphate + 16 ADP + 8 Oxidized ferredoxin + 2 Ammonia + Hydrogen (R05185, EC 1.18.6.1). Catalysed by nitrogenase molybdenum-iron protein alpha chain: Desac_0353; nitrogenase iron protein NifH: Desac_0350; nitrogenase molybdenum-iron protein beta chain: Desac_0354.
* Acetyl-CoA <=> 5-Methyl-5,6,7,8-tetrahydromethanopterin. Acetyl-CoA + 5,6,7,8-Tetrahydromethanopterin <=> CoA + 5-Methyl-5,6,7,8-tetrahydromethanopterin + CO (R09096). Catalysed by acetyl-CoA decarbonylase/synthase, CODH/ACS complex subunit delta: Desac_1965; acetyl-CoA decarbonylase/synthase, CODH/ACS complex subunit gamma: Desac_1968.
* O-Phospho-4-hydroxy-L-threonine <=> 2-Amino-3-oxo-4-phosphonooxybutyrate. O-Phospho-4-hydroxy-L-threonine + NAD+ <=> 2-Amino-3-oxo-4-phosphonooxybutyrate + NADH + H+ (R05681, EC 1.1.1.262). Catalysed by 4-hydroxythreonine-4-phosphate dehydrogenase: Desac_2139.
* 2-Amino-3-oxo-4-phosphonooxybutyrate <=> 3-Amino-2-oxopropyl phosphate. 2-Amino-3-oxo-4-phosphonooxybutyrate <=> 3-Amino-2-oxopropyl phosphate + CO2 (R07406, EC 1.1.1.262). Catalysed by 4-hydroxythreonine-4-phosphate dehydrogenase: Desac_2139.
* 3-Amino-2-oxopropyl phosphate <=> Pyridoxine phosphate. 3-Amino-2-oxopropyl phosphate + 1-Deoxy-D-xylulose 5-phosphate <=> Pyridoxine phosphate + Orthophosphate + 2 H2O (R05838, EC 2.6.99.2). Catalysed by pyridoxine 5-phosphate synthase: Desac_2298.
* Phosphoenolpyruvate <=> 3-Phosphonopyruvate (R00661, EC 5.4.2.9). Catalysed by phosphoenolpyruvate phosphomutase: Desac_2268.
* 3-Phosphonopyruvate <=> Phosphonoacetaldehyde. 3-Phosphonopyruvate <=> Phosphonoacetaldehyde + CO2 (R04053, EC 4.1.1.82). Catalysed by phosphonopyruvate decarboxylase: Desac_2269.
* Thiamin monophosphate <=> Thiamine. Thiamin monophosphate + H2O <=> Thiamine + Orthophosphate (R02135, EC 3.1.3.1). Catalysed by alkaline phosphatase: Desac_0116, Desac_0670.
* UDP-L-Ara4FN <=> Undecaprenyl phosphate alpha-L-Ara4FN. UDP-L-Ara4FN + di-trans,poly-cis-Undecaprenyl phosphate <=> Undecaprenyl phosphate alpha-L-Ara4FN + UDP (R07661, EC 2.4.2.53). Catalysed by undecaprenyl-phosphate 4-deoxy-4-formamido-L-arabinose transferase: Desac_2864.
* L-Threonine <=> 2-Oxobutanoate. L-Threonine <=> 2-Oxobutanoate + Ammonia (R00996, EC 4.3.1.19). Catalysed by threonine dehydratase: Desac_0938.
* S-Adenosyl-L-homocysteine <=> S-Ribosyl-L-homocysteine. S-Adenosyl-L-homocysteine + H2O <=> S-Ribosyl-L-homocysteine + Adenine (R00194, EC 3.2.2.9). Catalysed by adenosylhomocysteine nucleosidase: Desac_1138.
* 7,8-Dihydroneopterin 3'-triphosphate <=> 6-Pyruvoyltetrahydropterin. 7,8-Dihydroneopterin 3'-triphosphate <=> 6-Pyruvoyltetrahydropterin + Triphosphate (R04286, EC 4.2.3.12). Catalysed by 6-pyruvoyltetrahydropterin/6-carboxytetrahydropterin synthase: Desac_0711.
* dTMP <=> dTDP. ATP + dTMP <=> ADP + dTDP (R02094, EC 2.7.4.9). Catalysed by dTMP kinase: Desac_0007.
* dTDP <=> dTTP. ATP + dTDP <=> ADP + dTTP (R02093, EC 2.7.4.6). Catalysed by nucleoside-diphosphate kinase: Desac_0452.
* Ammonia <=> L-Glutamine. ATP + L-Glutamate + Ammonia <=> ADP + Orthophosphate + L-Glutamine (R00253, EC 6.3.1.2). Catalysed by glutamine synthetase: Desac_1040.
* (2R)-3-Sulfolactate <=> 3-Sulfopyruvate. (2R)-3-Sulfolactate + NAD+ <=> 3-Sulfopyruvate + NADH + H+ (R07136, EC 1.1.1.37). Catalysed by malate dehydrogenase: Desac_0037.
* GTP <=> (8S)-3',8-Cyclo-7,8-dihydroguanosine 5'-triphosphate. GTP + S-Adenosyl-L-methionine + Reduced acceptor <=> (8S)-3',8-Cyclo-7,8-dihydroguanosine 5'-triphosphate + 5'-Deoxyadenosine + L-Methionine + Acceptor (R09394, EC 4.1.99.22). Catalysed by GTP 3',8-cyclase: Desac_0190.
* (8S)-3',8-Cyclo-7,8-dihydroguanosine 5'-triphosphate <=> Precursor Z. (8S)-3',8-Cyclo-7,8-dihydroguanosine 5'-triphosphate + H2O <=> Precursor Z + Diphosphate (R11372, EC 4.6.1.17). Catalysed by cyclic pyranopterin monophosphate synthase: Desac_1824.
* Adenylated molybdopterin <=> Molybdoenzyme molybdenum cofactor. Adenylated molybdopterin + Molybdate <=> Molybdoenzyme molybdenum cofactor + AMP + H2O (R09735, EC 2.10.1.1). Catalysed by molybdopterin molybdotransferase: Desac_1631, Desac_2837.
* L-Serine <=> Pyruvate. L-Serine <=> Pyruvate + Ammonia (R00220, EC 4.3.1.19). Catalysed by threonine dehydratase: Desac_0938.
* 8-Amino-7-(carboxyamino)nonanoate <=> Dethiobiotin. 8-Amino-7-(carboxyamino)nonanoate + ATP <=> Dethiobiotin + ADP + Orthophosphate (R12934, EC 6.3.3.3). Catalysed by dethiobiotin synthetase: Desac_0523.
* 1D-myo-Inositol 3-phosphate <=> myo-Inositol. 1D-myo-Inositol 3-phosphate + H2O <=> myo-Inositol + Orthophosphate (R01187, EC 3.1.3.25). Catalysed by myo-inositol-1(or 4)-monophosphatase: Desac_1846.
* sn-Glycerol 3-phosphate <=> 1-Acyl-sn-glycerol 3-phosphate. sn-Glycerol 3-phosphate + Acyl-CoA <=> 1-Acyl-sn-glycerol 3-phosphate + CoA (R00851, EC 2.3.1.15). Catalysed by glycerol-3-phosphate O-acyltransferase: Desac_1025.
* 1-Acyl-sn-glycerol 3-phosphate <=> Phosphatidate. Phosphatidate + CoA <=> 1-Acyl-sn-glycerol 3-phosphate + Acyl-CoA (R02241, EC 2.3.1.51). Catalysed by 1-acyl-sn-glycerol-3-phosphate acyltransferase: Desac_0811, Desac_2276.
* (S)-1-Pyrroline-5-carboxylate <=> L-Proline. L-Proline + NAD+ <=> (S)-1-Pyrroline-5-carboxylate + NADH + H+ (R01248, EC 1.5.1.2). Catalysed by pyrroline-5-carboxylate reductase: Desac_2156.
* D-glycero-alpha-D-manno-Heptose 1,7-bisphosphate <=> D-glycero-alpha-D-manno-Heptose 1-phosphate. D-glycero-alpha-D-manno-Heptose 1,7-bisphosphate + H2O <=> D-glycero-alpha-D-manno-Heptose 1-phosphate + Orthophosphate (R09771, EC 3.1.3.83). Catalysed by D-glycero-D-manno-heptose 1,7-bisphosphate phosphatase: Desac_0949.
* N-Acetylmuramate <=> N-Acetylmuramic acid alpha-1-phosphate. N-Acetylmuramate + ATP <=> N-Acetylmuramic acid alpha-1-phosphate + ADP (R11024, EC 2.7.1.221). Catalysed by N-acetylmuramate 1-kinase: Desac_2080.
* Prephenate <=> Phenylpyruvate. Prephenate <=> Phenylpyruvate + H2O + CO2 (R01373, EC 4.2.1.51). Catalysed by chorismate mutase / prephenate dehydratase: Desac_0650.
* Phenylpyruvate <=> L-Phenylalanine. L-Phenylalanine + 2-Oxoglutarate <=> Phenylpyruvate + L-Glutamate (R00694, EC 2.6.1.1, 2.6.1.9). Catalysed by aspartate aminotransferase: Desac_2427; histidinol-phosphate aminotransferase: Desac_0022; aspartate aminotransferase: Desac_0380.
* L-Arogenate <=> L-Phenylalanine. L-Arogenate <=> L-Phenylalanine + H2O + CO2 (R00691, EC 4.2.1.51). Catalysed by chorismate mutase / prephenate dehydratase: Desac_0650.
* UDP-glucuronate <=> UDP-D-xylose. UDP-glucuronate <=> UDP-D-xylose + CO2 (R01384, EC 4.1.1.35). Catalysed by UDP-glucuronate decarboxylase: Desac_0043.
* UDP-glucose <=> UDP-6-sulfoquinovose. UDP-glucose + Sulfite <=> UDP-6-sulfoquinovose + H2O (R05775, EC 3.13.1.1). Catalysed by UDP-sulfoquinovose synthase: Desac_2658.
* 2,4-Diacetamido-2,4,6-trideoxy-D-mannopyranose <=> N,N'-Diacetyllegionaminate. 2,4-Diacetamido-2,4,6-trideoxy-D-mannopyranose + Phosphoenolpyruvate + H2O <=> N,N'-Diacetyllegionaminate + Orthophosphate (R10304, EC 2.5.1.101). Catalysed by N,N'-diacetyllegionaminate synthase: Desac_1879.
* N-Acylsphingosine <=> Glucosylceramide. UDP-glucose + N-Acylsphingosine <=> UDP + Glucosylceramide (R01497, EC 2.4.1.80). Catalysed by ceramide glucosyltransferase: Desac_1010, Desac_1022.
* Betaine aldehyde <=> Betaine. Betaine aldehyde + NAD+ + H2O <=> Betaine + NADH + 2 H+ (R02565, EC 1.2.1.8). Catalysed by betaine-aldehyde dehydrogenase: Desac_2500.
* Betaine aldehyde <=> Betaine. Betaine aldehyde + NADP+ + H2O <=> Betaine + NADPH + 2 H+ (R02566, EC 1.2.1.8). Catalysed by betaine-aldehyde dehydrogenase: Desac_2500.
* CO <=> Acetyl-CoA. Acetyl-CoA + Tetrahydrosarcinapterin <=> CoA + 5-Methyl-H4SPT + CO (R10219). Catalysed by acetyl-CoA decarbonylase/synthase, CODH/ACS complex subunit delta: Desac_1965; acetyl-CoA decarbonylase/synthase, CODH/ACS complex subunit gamma: Desac_1968.
* Starch <=> D-Glucose 1-phosphate. Starch + Orthophosphate <=> Amylose + D-Glucose 1-phosphate (R02111, EC 2.4.1.1). Catalysed by glycogen phosphorylase: Desac_2906; 4-alpha-glucanotransferase: Desac_0402.
* UDP-N-acetyl-alpha-D-glucosamine <=> UDP-N-acetyl-D-mannosamine (R00420, EC 5.1.3.14). Catalysed by UDP-N-acetylglucosamine 2-epimerase (non-hydrolysing): Desac_1635, Desac_2196, Desac_2661.
* Hexadecanoic acid <=> Palmitoyl-CoA. ATP + Hexadecanoic acid + CoA <=> AMP + Palmitoyl-CoA + Diphosphate (R01280, EC 6.2.1.3). Catalysed by long-chain-fatty-acid---CoA ligase: Desac_0448, Desac_2817.
* Ubiquinone + NADH + H+ => Ubiquinol + NAD+. Ubiquinone + NADH + H+ + 4 H+ <=> Ubiquinol + NAD+ + 4 H+ (R11945, EC 7.1.1.2). Catalysed by NADH-quinone oxidoreductase subunit A: Desac_2115; NADH-quinone oxidoreductase subunit B: Desac_1201, Desac_2114; NADH-quinone oxidoreductase subunit C: Desac_1202, Desac_2113; NADH-quinone oxidoreductase subunit D: Desac_1203, Desac_2112; NADH-quinone oxidoreductase subunit E: Desac_1352; NADH-quinone oxidoreductase subunit F: Desac_1055, Desac_1351; NADH-quinone oxidoreductase subunit H: Desac_1204, Desac_2110; NADH-quinone oxidoreductase subunit I: Desac_2109; NADH-quinone oxidoreductase subunit J: Desac_2108; NADH-quinone oxidoreductase subunit K: Desac_1207, Desac_2107; NADH-quinone oxidoreductase subunit L: Desac_1208, Desac_2106; NADH-quinone oxidoreductase subunit M: Desac_1209, Desac_2105; NADH-quinone oxidoreductase subunit N: Desac_1210, Desac_2104; NAD(P)H-quinone oxidoreductase subunit 3: Desac_1200; NAD(P)H-quinone oxidoreductase subunit I: Desac_1205; bidirectional [NiFe] hydrogenase diaphorase subunit: Desac_0167, Desac_1350.
* D-Ribose 5-phosphate <=> 5-Phospho-alpha-D-ribose 1-diphosphate. ATP + D-Ribose 5-phosphate <=> AMP + 5-Phospho-alpha-D-ribose 1-diphosphate (R01049, EC 2.7.6.1). Catalysed by ribose-phosphate pyrophosphokinase: Desac_1281, Desac_1859.
* Malonyl-[acyl-carrier protein] + Hexadecanoyl-[acp] <=> 3-Oxostearoyl-[acp]. Hexadecanoyl-[acp] + Malonyl-[acyl-carrier protein] <=> 3-Oxostearoyl-[acp] + Acyl-carrier protein + CO2 (R07762, EC 2.3.1.179). Catalysed by 3-oxoacyl-[acyl-carrier-protein] synthase II: Desac_0445, Desac_0553, Desac_1951.
* 3-Oxostearoyl-[acp] <=> (3R)-3-Hydroxyoctadecanoyl-[acyl-carrier protein]. 3-Oxostearoyl-[acp] + NADPH + H+ <=> (3R)-3-Hydroxyoctadecanoyl-[acyl-carrier protein] + NADP+ (R07763, EC 1.1.1.100). Catalysed by 3-oxoacyl-[acyl-carrier protein] reductase: Desac_0551.
* (3R)-3-Hydroxyoctadecanoyl-[acyl-carrier protein] <=> (2E)-Octadecenoyl-[acp]. (3R)-3-Hydroxyoctadecanoyl-[acyl-carrier protein] <=> (2E)-Octadecenoyl-[acp] + H2O (R07764, EC 2.3.1.-, 4.2.1.-). Catalysed by 3-hydroxyacyl-[acyl-carrier-protein] dehydratase: Desac_2716.
* Retinol <=> Retinal. Retinol + NAD+ <=> Retinal + NADH + H+ (R02124, EC 1.1.1.1). Catalysed by alcohol dehydrogenase, propanol-preferring: Desac_2441.
* CoA <=> Acyl-carrier protein. CoA + Apo-[acyl-carrier protein] <=> Adenosine 3',5'-bisphosphate + Acyl-carrier protein (R01625, EC 2.7.8.7). Catalysed by holo-[acyl-carrier protein] synthase: Desac_2349.
* Pantetheine 4'-phosphate <=> Dephospho-CoA. Dephospho-CoA + H2O <=> Pantetheine 4'-phosphate + AMP (R03036, EC 3.6.1.9). Catalysed by nucleoside triphosphate diphosphatase: Desac_2617.
* L-Glutamate <=> L-Glutamine. L-Glutamine + H2O <=> L-Glutamate + Ammonia (R00256, EC 3.5.1.2, 6.3.5.5). Catalysed by carbamoyl-phosphate synthase large subunit: Desac_1050, Desac_2147; carbamoyl-phosphate synthase small subunit: Desac_1041; phosphoribosylformylglycinamidine synthase subunit PurQ / glutaminase: Desac_1862.
* L-Glutamate <=> D-Glutamate (R00260, EC 5.1.1.3). Catalysed by glutamate racemase: Desac_1906.
* 2-Oxoglutarate <=> L-Glutamate. 2 L-Glutamate + NADP+ <=> L-Glutamine + 2-Oxoglutarate + NADPH + H+ (R00114, EC 1.4.1.13). Catalysed by glutamate synthase (NADPH) small chain: Desac_0151.
* 2-Oxoglutarate <=> L-Glutamate. L-Glutamate + NAD+ + H2O <=> 2-Oxoglutarate + Ammonia + NADH + H+ (R00243, EC 1.4.1.3). Catalysed by glutamate dehydrogenase (NAD(P)+): Desac_1897, Desac_2438.
* (4R)-4-Hydroxy-2-oxoglutarate <=> L-erythro-4-Hydroxyglutamate. L-erythro-4-Hydroxyglutamate + 2-Oxoglutarate <=> (4R)-4-Hydroxy-2-oxoglutarate + L-Glutamate (R05052, EC 2.6.1.1). Catalysed by aspartate aminotransferase: Desac_2427; aspartate aminotransferase: Desac_0380.
* Glyoxylate <=> Glycolate. Glycolate + Acceptor <=> Glyoxylate + Reduced acceptor (R00476, EC 1.1.99.14). Catalysed by glycolate dehydrogenase FAD-linked subunit: Desac_0638; glycolate dehydrogenase iron-sulfur subunit: Desac_0637.
* Ammonia <=> Hydroxylamine. Ammonia + NAD+ + H2O <=> Hydroxylamine + NADH + H+ (R00143, EC 1.7.99.1). Catalysed by hydroxylamine reductase: Desac_1317.
* Acetate <=> Acetyl-CoA. ATP + Acetate + CoA <=> ADP + Acetyl-CoA + Orthophosphate (R00229, EC 6.2.1.13). Catalysed by acetate---CoA ligase (ADP-forming): Desac_1161, Desac_1738, Desac_1762.
* Acetyl phosphate <=> Acetate. Acetyl phosphate + H2O <=> Acetate + Orthophosphate (R00317, EC 3.6.1.7). Catalysed by acylphosphatase: Desac_2406.
* L-Cysteate <=> 3-Sulfopyruvate. L-Cysteate + 2-Oxoglutarate <=> 3-Sulfopyruvate + L-Glutamate (R02433, EC 2.6.1.1). Catalysed by aspartate aminotransferase: Desac_2427; aspartate aminotransferase: Desac_0380.
* D-Alanine <=> D-Alanyl-D-alanine. ATP + 2 D-Alanine <=> ADP + Orthophosphate + D-Alanyl-D-alanine (R01150, EC 6.3.2.4). Catalysed by D-alanine-D-alanine ligase: Desac_0508.
* 3-Sulfinylpyruvate <=> 3-Sulfino-L-alanine. 3-Sulfino-L-alanine + 2-Oxoglutarate <=> 3-Sulfinylpyruvate + L-Glutamate (R02619, EC 2.6.1.1). Catalysed by aspartate aminotransferase: Desac_2427; aspartate aminotransferase: Desac_0380.
* L-Cysteine + [Enzyme]-cysteine <=> [Enzyme]-S-sulfanylcysteine. [Enzyme]-cysteine + L-Cysteine <=> [Enzyme]-S-sulfanylcysteine + L-Alanine (R07460, EC 2.8.1.7). Catalysed by cysteine desulfurase: Desac_2071.
* Mercaptopyruvate <=> L-Cysteine. L-Cysteine + 2-Oxoglutarate <=> Mercaptopyruvate + Glutamate (R00896, EC 2.6.1.1). Catalysed by aspartate aminotransferase: Desac_2427; aspartate aminotransferase: Desac_0380.
* Phosphoenolpyruvate <=> Pyruvate. Nucleoside triphosphate + Pyruvate <=> NDP + Phosphoenolpyruvate (R02320, EC 2.7.1.40). Catalysed by pyruvate kinase: Desac_0570.
* Oxaloacetate <=> L-Aspartate. L-Aspartate + H2O + Oxygen <=> Oxaloacetate + Ammonia + Hydrogen peroxide (R00357, EC 1.4.3.16). Catalysed by L-aspartate oxidase: Desac_1581.
* L-Threonine O-3-phosphate <=> D-1-Aminopropan-2-ol O-phosphate. L-Threonine O-3-phosphate <=> D-1-Aminopropan-2-ol O-phosphate + CO2 (R06530, EC 4.1.1.81). Catalysed by threonine-phosphate decarboxylase: Desac_0846.
* D-Glutamate <=> D-Glutamine. D-Glutamine + H2O <=> D-Glutamate + Ammonia (R01579, EC 3.5.1.2). Catalysed by phosphoribosylformylglycinamidine synthase subunit PurQ / glutaminase: Desac_1862.
* 5'-Methylthioadenosine <=> 5'-S-Methyl-5'-thioinosine. 5'-Methylthioadenosine + H2O <=> 5'-S-Methyl-5'-thioinosine + Ammonia (R09660, EC 3.5.4.31). Catalysed by 5-methylthioadenosine/S-adenosylhomocysteine deaminase: Desac_0364, Desac_0631.
* 5'-S-Methyl-5'-thioinosine <=> S-Methyl-5-thio-D-ribose 1-phosphate. 5'-S-Methyl-5'-thioinosine + Orthophosphate <=> Hypoxanthine + S-Methyl-5-thio-D-ribose 1-phosphate (R09668, EC 2.4.2.44). Catalysed by 5'-methylthioinosine phosphorylase: Desac_1409.
* Itaconate <=> Itaconyl-CoA. ATP + Itaconate + CoA <=> ADP + Orthophosphate + Itaconyl-CoA (R02404, EC 6.2.1.5). Catalysed by succinyl-CoA synthetase alpha subunit: Desac_1870; succinyl-CoA synthetase beta subunit: Desac_1871.
* 6-Deoxy-5-ketofructose 1-phosphate <=> 2-Amino-3,7-dideoxy-D-threo-hept-6-ulosonic acid. L-Aspartate 4-semialdehyde + 6-Deoxy-5-ketofructose 1-phosphate <=> 2-Amino-3,7-dideoxy-D-threo-hept-6-ulosonic acid + Hydroxypyruvaldehyde phosphate (R08568, EC 2.2.1.10). Catalysed by fructose-bisphosphate aldolase / 2-amino-3,7-dideoxy-D-threo-hept-6-ulosonate synthase: Desac_0652.
* 2-Amino-3,7-dideoxy-D-threo-hept-6-ulosonic acid <=> 3-Dehydroquinate. 2-Amino-3,7-dideoxy-D-threo-hept-6-ulosonic acid + H2O + NAD+ <=> 3-Dehydroquinate + Ammonia + NADH + H+ (R08569, EC 1.4.1.24). Catalysed by 3-dehydroquinate synthase II: Desac_0651.
* D-Fructose 6-phosphate <=> D-Fructose 1,6-bisphosphate. Diphosphate + D-Fructose 6-phosphate <=> Orthophosphate + D-Fructose 1,6-bisphosphate (R00764, EC 2.7.1.90). Catalysed by diphosphate-dependent phosphofructokinase: Desac_2330.
* GTP <=> GMP. GTP + H2O <=> GMP + Diphosphate (R00426, EC 3.6.1.9). Catalysed by nucleoside triphosphate diphosphatase: Desac_2617.
* GTP <=> Guanosine 3'-diphosphate 5'-triphosphate. ATP + GTP <=> AMP + Guanosine 3'-diphosphate 5'-triphosphate (R00429, EC 2.7.6.5). Catalysed by GTP diphosphokinase / guanosine-3',5'-bis(diphosphate) 3'-diphosphatase: Desac_2395.
* Guanosine 3',5'-bis(diphosphate) <=> GDP. Guanosine 3',5'-bis(diphosphate) + H2O <=> GDP + Diphosphate (R00336, EC 3.1.7.2). Catalysed by GTP diphosphokinase / guanosine-3',5'-bis(diphosphate) 3'-diphosphatase: Desac_2395.
* GDP <=> GTP. GTP + Pyruvate <=> GDP + Phosphoenolpyruvate (R00430, EC 2.7.1.40). Catalysed by pyruvate kinase: Desac_0570.
* GTP <=> 3',5'-Cyclic GMP. GTP <=> 3',5'-Cyclic GMP + Diphosphate (R00434, EC 4.6.1.1). Catalysed by adenylate cyclase: Desac_0095, Desac_0219, Desac_1302, Desac_2064, Desac_2247, Desac_2375.
* Guanine <=> GMP. GMP + Diphosphate <=> Guanine + 5-Phospho-alpha-D-ribose 1-diphosphate (R01229, EC 2.4.2.8). Catalysed by hypoxanthine phosphoribosyltransferase: Desac_0672.
* Xanthine <=> Xanthosine 5'-phosphate. Xanthosine 5'-phosphate + Diphosphate <=> Xanthine + 5-Phospho-alpha-D-ribose 1-diphosphate (R02142, EC 2.4.2.8). Catalysed by hypoxanthine phosphoribosyltransferase: Desac_0672.
* Xanthosine 5'-phosphate <=> Xanthosine. Xanthosine 5'-phosphate + H2O <=> Xanthosine + Orthophosphate (R02719, EC 3.1.3.5). Catalysed by 5'/3'-nucleotidase: Desac_0171.
* Xanthosine <=> Xanthine. Xanthosine + Orthophosphate <=> Xanthine + alpha-D-Ribose 1-phosphate (R02297, EC 2.4.2.1). Catalysed by purine-nucleoside phosphorylase: Desac_0273.
* dGTP <=> dGMP. dGTP + H2O <=> dGMP + Diphosphate (R01855, EC 3.6.1.-). Catalysed by XTP/dITP diphosphohydrolase: Desac_1545.
* dGTP <=> Deoxyguanosine. dGTP + H2O <=> Deoxyguanosine + Triphosphate (R01856, EC 3.1.5.1). Catalysed by dGTPase: Desac_2469.
* Deoxyguanosine <=> dGMP. dGMP + H2O <=> Deoxyguanosine + Orthophosphate (R01968, EC 3.1.3.5). Catalysed by 5'/3'-nucleotidase: Desac_0171.
* Deoxyguanosine <=> Guanine. Deoxyguanosine + Orthophosphate <=> Guanine + 2-Deoxy-D-ribose 1-phosphate (R01969, EC 2.4.2.1). Catalysed by purine-nucleoside phosphorylase: Desac_0273.
* Tetrahydrofolate <=> 10-Formyltetrahydrofolate. L-Methionyl-tRNA + 10-Formyltetrahydrofolate <=> Tetrahydrofolate + N-Formylmethionyl-tRNA (R03940, EC 2.1.2.9). Catalysed by methionyl-tRNA formyltransferase: Desac_1164, Desac_1681, Desac_2831.
* Tetrahydrofolate <=> 5,10-Methenyltetrahydrofolate. 5'-Phosphoribosylglycinamide + 5,10-Methenyltetrahydrofolate + H2O <=> 5'-Phosphoribosyl-N-formylglycinamide + Tetrahydrofolate (R04326, EC 2.1.2.2). Catalysed by phosphoribosylglycinamide formyltransferase 1: Desac_0262.
* Adenylyl sulfate <=> P1,P4-Bis(5'-adenosyl)tetraphosphate. Adenylyl sulfate + ATP <=> Sulfate + P1,P4-Bis(5'-adenosyl)tetraphosphate (R01618, EC 2.7.7.53). Catalysed by ATP adenylyltransferase: Desac_1959.
* AMP <=> Adenosine. ATP + Adenosine <=> ADP + AMP (R00185, EC 2.7.1.20). Catalysed by adenosine kinase: Desac_2570.
* Adenosine <=> Adenine. Adenosine + Orthophosphate <=> Adenine + alpha-D-Ribose 1-phosphate (R01561, EC 2.4.2.1). Catalysed by purine-nucleoside phosphorylase: Desac_0273; purine-nucleoside/S-methyl-5'-thioadenosine phosphorylase / adenosine deaminase: Desac_1904.
* P1,P4-Bis(5'-adenosyl)tetraphosphate <=> ADP. ADP + ATP <=> Orthophosphate + P1,P4-Bis(5'-adenosyl)tetraphosphate (R00126, EC 2.7.7.53). Catalysed by ATP adenylyltransferase: Desac_1959.
* ATP <=> AMP. ATP + H2O <=> AMP + Diphosphate (R00087, EC 3.6.1.9). Catalysed by nucleoside triphosphate diphosphatase: Desac_2617.
* ATP <=> 3',5'-Cyclic AMP. ATP <=> 3',5'-Cyclic AMP + Diphosphate (R00089, EC 4.6.1.1). Catalysed by adenylate cyclase: Desac_0095, Desac_0219, Desac_1302, Desac_2064, Desac_2247, Desac_2375.
* 3',5'-Cyclic AMP <=> AMP. 3',5'-Cyclic AMP + H2O <=> AMP (R00191, EC 3.1.4.53). Catalysed by 3',5'-cyclic-AMP phosphodiesterase: Desac_2248.
* dATP <=> dADP. dATP + Pyruvate <=> dADP + Phosphoenolpyruvate (R01138, EC 2.7.1.40). Catalysed by pyruvate kinase: Desac_0570.
* dADP <=> dAMP. ATP + dAMP <=> ADP + dADP (R01547, EC 2.7.4.3). Catalysed by adenylate kinase: Desac_1435.
* dAMP <=> Deoxyadenosine. dAMP + H2O <=> Deoxyadenosine + Orthophosphate (R02088, EC 3.1.3.5). Catalysed by 5'/3'-nucleotidase: Desac_0171.
* Deoxyadenosine <=> Adenine. Deoxyadenosine + Orthophosphate <=> Adenine + 2-Deoxy-D-ribose 1-phosphate (R02557, EC 2.4.2.1). Catalysed by purine-nucleoside phosphorylase: Desac_0273.
* L-Methionine <=> Methanethiol. L-Methionine + H2O <=> Methanethiol + Ammonia + 2-Oxobutanoate (R00654, EC 4.4.1.11). Catalysed by methionine-gamma-lyase: Desac_2769.
* Cob(I)yrinate a,c diamide <=> Adenosyl cobyrinate a,c diamide. Cob(I)yrinate a,c diamide + ATP <=> Adenosyl cobyrinate a,c diamide + Triphosphate (R05220, EC 2.5.1.17). Catalysed by cob(I)alamin adenosyltransferase: Desac_0477.

Name of this pathway: Metabolic pathways - Desulfobacca acetoxidans
KEGG pathway dao01100
